One subsystem of KBase model GCF_000967895.1, a genome-scale metabolic model of Oleispira antarctica RB-8: 12 reactions and 12 genes.
The model file names no subsystems; reactions are grouped by the subsystem or pathway that their identifiers have in BiGG, VMH, KEGG or MetaCyc, so a group may be only a fragment of its pathway.

- ATP + D-Ribose <-> ADP + H+ + ribose-5-phosphate in the cytosol. ATP:D-ribose 5-phosphotransferase (EC 2.7.1.15), encoded by OLEAN_RS01055. KEGG R01051.
- ribose-5-phosphate <-> D-Ribulose5-phosphate in the cytosol. D-ribose-5-phosphate aldose-ketose-isomerase (EC 5.3.1.6), encoded by OLEAN_RS17975. KEGG R01056.
- D-Ribulose5-phosphate <-> D-Xylulose5-phosphate in the cytosol. D-Ribulose-5-phosphate 3-epimerase (EC 5.1.3.1), encoded by OLEAN_RS01955. KEGG R01529.
- Phosphate + D-Xylulose5-phosphate -> H2O + Glyceraldehyde3-phosphate + Acetylphosphate in the cytosol. D-Xylulose 5-phosphate D-glyceraldehyde-3-phosphate-lyase (adding phosphate; acetyl-phosphate-forming) (EC 4.1.2.22, 4.1.2.9), encoded by OLEAN_RS01940. KEGG R01621.
- 2-Keto-3-deoxy-6-phosphogluconate <-> Pyruvate + Glyceraldehyde3-phosphate in the cytosol. 2-dehydro-3-deoxy-D-gluconate-6-phosphate D-glyceraldehyde-3-phosphate-lyase (EC 4.1.2.-, 4.1.2.14), encoded by OLEAN_RS12745. KEGG R05605.
- Glyceraldehyde3-phosphate + Sedoheptulose7-phosphate <-> D-fructose-6-phosphate + D-Erythrose4-phosphate in the cytosol. sedoheptulose-7-phosphate:D-glyceraldehyde-3-phosphate glyceronetransferase (EC 2.2.1.2), encoded by OLEAN_RS09190. KEGG R08575.
- Glyceraldehyde3-phosphate + Sedoheptulose7-phosphate <-> ribose-5-phosphate + D-Xylulose5-phosphate in the cytosol. Sedoheptulose-7-phosphate:D-glyceraldehyde-3-phosphate glycolaldehyde transferase (EC 2.2.1.1), encoded by OLEAN_RS00555. KEGG R01641.
- ATP + ribose-5-phosphate <-> AMP + H+ + PRPP in the cytosol. ATP:D-ribose-5-phosphate diphosphotransferase (EC 2.7.6.1), encoded by OLEAN_RS02445 and OLEAN_RS03855. KEGG R01049.
- ADP + H+ + deoxyribose-5-phosphate <-> ATP + Thyminose in the cytosol. Deoxyribokinase (EC 2.7.1.15), encoded by OLEAN_RS01055. KEGG R02750.
- NADP + beta-D-Glucose 6-phosphate <-> NADPH + H+ + 6-phospho-D-glucono-1-5-lactone in the cytosol. beta-D-Glucose-6-phosphate:NADP+ 1-oxoreductase (EC 1.1.1.49), encoded by OLEAN_RS12760. KEGG R02736.
- H2O + 6-phospho-D-glucono-1-5-lactone -> H+ + 6-Phospho-D-gluconate in the cytosol. 6-Phospho-D-glucono-1,5-lactone lactonohydrolase (EC 3.1.1.31), encoded by OLEAN_RS12755. KEGG R02035.
- 6-Phospho-D-gluconate -> H2O + 2-Keto-3-deoxy-6-phosphogluconate in the cytosol. 6-Phospho-D-gluconate hydro-lyase(2-dehydro-3-deoxy-6-phospho-D-gluconate-forming) (EC 4.2.1.12), encoded by OLEAN_RS12750. KEGG R02036.

Genes: OLEAN_RS12745, OLEAN_RS17975, OLEAN_RS01055, OLEAN_RS12750, OLEAN_RS01955, OLEAN_RS12755, OLEAN_RS09190, OLEAN_RS02445, OLEAN_RS03855, OLEAN_RS01940, OLEAN_RS00555, OLEAN_RS12760

Subsystem: Pentose phosphate pathway